Metabolic pathways - Shinella oryzae (part 5 of 6)
KEGG pathway soj01100
Organism: Shinella oryzae (Prokaryotes > Bacteria > Alphaproteobacteria > Shinella)
Derived from the reference map by orthology, which does not show that the pathway is active here.
Only part of this genome's gene assignments is listed here.

Further reactions
  Hydroxypyruvate <=> 2-Hydroxy-3-oxopropanoate (R01394, EC 5.3.1.22). Catalysed by hydroxypyruvate isomerase: hyi (K6301_15435).
  L-Threonine <=> L-2-Amino-3-oxobutanoic acid. L-Threonine + NAD+ <=> L-2-Amino-3-oxobutanoic acid + NADH + H+ (R01465, EC 1.1.1.103). Catalysed by threonine 3-dehydrogenase: tdh (K6301_09865).
  alpha-Aminopropiononitrile <=> Alanine. alpha-Aminopropiononitrile + 2 H2O <=> Alanine + Ammonia (R03542, EC 3.5.5.1). Catalysed by nitrilase: K6301_24465.
  gamma-Amino-gamma-cyanobutanoate <=> Glutamate. gamma-Amino-gamma-cyanobutanoate + 2 H2O <=> Glutamate + Ammonia (R01887, EC 3.5.5.1). Catalysed by nitrilase: K6301_24465.
  L-Aspartate <=> D-Aspartate (R00491, EC 5.1.1.13). Catalysed by aspartate racemase: K6301_08850.
  Pyruvate <=> (S)-Lactate. (S)-Lactate + 2 Ferricytochrome c <=> Pyruvate + 2 Ferrocytochrome c + 2 H+ (R00196, EC 1.1.2.3). Catalysed by L-lactate dehydrogenase (cytochrome): K6301_17365.
  Acetaldehyde <=> Acetate. Acetaldehyde + NAD+ + H2O <=> Acetate + NADH + H+ (R00710, EC 1.2.1.3). Catalysed by aldehyde dehydrogenase (NAD+): K6301_19200.
  Methylphosphonate <=> alpha-D-Ribose 1-methylphosphonate 5-triphosphate. ATP + Methylphosphonate <=> alpha-D-Ribose 1-methylphosphonate 5-triphosphate + Adenine (R10185, EC 2.7.8.37). Catalysed by alpha-D-ribose 1-methylphosphonate 5-triphosphate synthase subunit PhnL: phnL (K6301_17465); alpha-D-ribose 1-methylphosphonate 5-triphosphate synthase subunit PhnH: phnH (K6301_17485); alpha-D-ribose 1-methylphosphonate 5-triphosphate synthase subunit PhnG: phnG (K6301_17490).
  D-Ribose 1,5-bisphosphate <=> 5-Phospho-alpha-D-ribose 1-diphosphate. D-Ribose 1,5-bisphosphate + ATP <=> 5-Phospho-alpha-D-ribose 1-diphosphate + ADP (R06836, EC 2.7.4.23). Catalysed by ribose 1,5-bisphosphokinase: phnN (K6301_17425).
  (S)-Lactate <=> Lactoyl-CoA. Lactoyl-CoA + Propanoate <=> (S)-Lactate + Propanoyl-CoA (R01449, EC 2.8.3.1). Catalysed by propionate CoA-transferase: K6301_16665.
  Methylglyoxal <=> Pyruvate. Methylglyoxal + NAD+ + H2O <=> Pyruvate + NADH + H+ (R00203, EC 1.2.1.22). Catalysed by lactaldehyde dehydrogenase / glycolaldehyde dehydrogenase: aldA.
  Pyruvate <=> Acetyl-CoA. Pyruvate + CoA + NAD+ <=> Acetyl-CoA + CO2 + NADH + H+ (R00209, EC 1.2.1.104). Catalysed by pyruvate dehydrogenase E1 component subunit alpha: pdhA (K6301_07320); pyruvate dehydrogenase E1 component subunit beta: K6301_20290; dihydrolipoyl dehydrogenase: lpdA.
  L-Cysteate <=> 3-Sulfopyruvate. L-Cysteate + 2-Oxoglutarate <=> 3-Sulfopyruvate + L-Glutamate (R02433, EC 2.6.1.1). Catalysed by aspartate aminotransferase: K6301_10015, K6301_14390, K6301_23795.
  Pyruvate <=> D-Alanine. D-Alanine + 2-Oxoglutarate <=> Pyruvate + D-Glutamate (R01148, EC 2.6.1.21). Catalysed by D-alanine transaminase: K6301_23355.
  D-Alanine <=> D-Alanyl-D-alanine. ATP + 2 D-Alanine <=> ADP + Orthophosphate + D-Alanyl-D-alanine (R01150, EC 6.3.2.4). Catalysed by D-alanine-D-alanine ligase: K6301_09245.
  Pyruvate <=> D-Alanine. D-Amino acid + Pyruvate <=> 2-Oxo acid + D-Alanine (R01344, EC 2.6.1.21). Catalysed by D-alanine transaminase: K6301_23355.
  Pyruvate <=> Mercaptopyruvate. Mercaptopyruvate + Thioredoxin <=> Hydrogen sulfide + Pyruvate + Thioredoxin disulfide (R03105, EC 2.8.1.2). Catalysed by thiosulfate/3-mercaptopyruvate sulfurtransferase: sseA (K6301_07090).
  3-Sulfinylpyruvate <=> 3-Sulfino-L-alanine. 3-Sulfino-L-alanine + 2-Oxoglutarate <=> 3-Sulfinylpyruvate + L-Glutamate (R02619, EC 2.6.1.1). Catalysed by aspartate aminotransferase: K6301_10015, K6301_14390, K6301_23795.
  L-Cysteine + [Enzyme]-cysteine <=> [Enzyme]-S-sulfanylcysteine. [Enzyme]-cysteine + L-Cysteine <=> [Enzyme]-S-sulfanylcysteine + L-Alanine (R07460, EC 2.8.1.7). Catalysed by cysteine desulfurase: K6301_07630.
  Mercaptopyruvate <=> L-Cysteine. L-Cysteine + 2-Oxoglutarate <=> Mercaptopyruvate + Glutamate (R00896, EC 2.6.1.1). Catalysed by aspartate aminotransferase: K6301_10015, K6301_14390, K6301_23795.
  Phosphoenolpyruvate <=> Pyruvate. Nucleoside triphosphate + Pyruvate <=> NDP + Phosphoenolpyruvate (R02320, EC 2.7.1.40). Catalysed by pyruvate kinase: pyk.
  Oxaloacetate <=> L-Aspartate. L-Aspartate + H2O + Oxygen <=> Oxaloacetate + Ammonia + Hydrogen peroxide (R00357, EC 1.4.3.16). Catalysed by L-aspartate oxidase: K6301_04480.
  2-Oxoglutarate <=> Succinyl-CoA. 2-Oxoglutarate + CoA + NAD+ <=> Succinyl-CoA + CO2 + NADH + H+ (R08549, EC 1.2.1.105). Catalysed by dihydrolipoyl dehydrogenase: lpdA; 2-oxoglutarate dehydrogenase E2 component (dihydrolipoamide succinyltransferase): odhB.
  D-Glutamate <=> D-Glutamine. D-Glutamine + H2O <=> D-Glutamate + Ammonia (R01579, EC 3.5.1.2). Catalysed by glutaminase: K6301_07810; phosphoribosylformylglycinamidine synthase subunit PurQ / glutaminase: purQ.
  Succinate semialdehyde <=> 2,4-Dihydroxyhept-2-enedioate. Succinate semialdehyde + Pyruvate <=> 2,4-Dihydroxyhept-2-enedioate (R01647, EC 4.1.2.52). Catalysed by 4-hydroxy-2-oxoheptanedioate aldolase: K6301_19020.
  2-Methylprop-2-enoyl-CoA <=> (S)-3-Hydroxyisobutyryl-CoA. 2-Methylprop-2-enoyl-CoA + H2O <=> (S)-3-Hydroxyisobutyryl-CoA (R04224, EC 4.2.1.17). Catalysed by enoyl-CoA hydratase: K6301_16205.
  (S)-Methylmalonate semialdehyde <=> Methylmalonate. (S)-Methylmalonate semialdehyde + NAD+ + H2O <=> Methylmalonate + NADH + H+ (R03869, EC 1.2.1.3). Catalysed by aldehyde dehydrogenase (NAD+): K6301_19200.
  D-Phenylalanine <=> Phenylpyruvate. D-Phenylalanine + 2-Oxoglutarate <=> Phenylpyruvate + D-Glutamate (R01582, EC 2.6.1.21). Catalysed by D-alanine transaminase: K6301_23355.
  2-Phenylacetamide <=> Phenylacetic acid. 2-Phenylacetamide + H2O <=> Phenylacetic acid + Ammonia (R02540, EC 3.5.1.4). Catalysed by amidase: K6301_09045, K6301_16610, K6301_21510.
  3-Fumarylpyruvate <=> Fumarate + Pyruvate. 3-Fumarylpyruvate + H2O <=> Fumarate + Pyruvate (R01085, EC 3.7.1.20). Catalysed by fumarylpyruvate hydrolase: K6301_12595.
  L-Phenylalanine <=> 2-Phenylacetamide. L-Phenylalanine + Oxygen <=> 2-Phenylacetamide + CO2 (R00698, EC 1.11.1.21). Catalysed by catalase-peroxidase: katG (K6301_18230).
  4-Coumaryl alcohol <=> p-Hydroxyphenyl lignin (R04007, EC 1.11.1.21). Catalysed by catalase-peroxidase: katG.
  Coniferyl alcohol <=> Guaiacyl lignin (R02596, EC 1.11.1.21). Catalysed by catalase-peroxidase: katG.
  Sinapyl alcohol <=> Syringyl lignin (R03919, EC 1.11.1.21). Catalysed by catalase-peroxidase: katG.
  Itaconate <=> Itaconyl-CoA. ATP + Itaconate + CoA <=> ADP + Orthophosphate + Itaconyl-CoA (R02404, EC 6.2.1.5). Catalysed by succinyl-CoA synthetase alpha subunit: sucD; succinyl-CoA synthetase beta subunit: sucC.
  2-Deoxy-5-keto-D-gluconic acid 6-phosphate <=> 2-Deoxy-5-keto-D-gluconic acid. 2-Deoxy-5-keto-D-gluconic acid + ATP <=> 2-Deoxy-5-keto-D-gluconic acid 6-phosphate + ADP (R05661, EC 2.7.1.92). Catalysed by 5-dehydro-2-deoxygluconokinase: iolC (K6301_04285).
  D-Fructose 6-phosphate <=> D-Fructose 1,6-bisphosphate. Diphosphate + D-Fructose 6-phosphate <=> Orthophosphate + D-Fructose 1,6-bisphosphate (R00764, EC 2.7.1.90). Catalysed by diphosphate-dependent phosphofructokinase: K6301_09345.
  GTP <=> GMP. GTP + H2O <=> GMP + Diphosphate (R00426, EC 3.6.1.9). Catalysed by nucleoside triphosphate diphosphatase: mazG.
  GDP <=> GTP. GTP + Pyruvate <=> GDP + Phosphoenolpyruvate (R00430, EC 2.7.1.40). Catalysed by pyruvate kinase: pyk.
  GTP <=> 3',5'-Cyclic GMP. GTP <=> 3',5'-Cyclic GMP + Diphosphate (R00434, EC 4.6.1.1). Catalysed by adenylate cyclase: K6301_00640.
  Guanine <=> GMP. GMP + Diphosphate <=> Guanine + 5-Phospho-alpha-D-ribose 1-diphosphate (R01229, EC 2.4.2.22, 2.4.2.8). Catalysed by hypoxanthine phosphoribosyltransferase: hpt (K6301_13300); xanthine phosphoribosyltransferase: gpt (K6301_06995).
  Xanthine <=> Xanthosine 5'-phosphate. Xanthosine 5'-phosphate + Diphosphate <=> Xanthine + 5-Phospho-alpha-D-ribose 1-diphosphate (R02142, EC 2.4.2.22, 2.4.2.8). Catalysed by hypoxanthine phosphoribosyltransferase: hpt; xanthine phosphoribosyltransferase: gpt.
  Xanthosine 5'-phosphate <=> Xanthosine. Xanthosine 5'-phosphate + H2O <=> Xanthosine + Orthophosphate (R02719, EC 3.1.3.5). Catalysed by 5'/3'-nucleotidase: surE.
  Xanthosine <=> Xanthine. Xanthosine + Orthophosphate <=> Xanthine + alpha-D-Ribose 1-phosphate (R02297, EC 2.4.2.1). Catalysed by purine-nucleoside phosphorylase: K6301_15610.
  dGTP <=> dGMP. dGTP + H2O <=> dGMP + Diphosphate (R01855, EC 3.6.1.-). Catalysed by XTP/dITP diphosphohydrolase: rdgB (K6301_00015).
  Deoxyguanosine <=> dGMP. dGMP + H2O <=> Deoxyguanosine + Orthophosphate (R01968, EC 3.1.3.5, 3.1.3.89). Catalysed by 5'/3'-nucleotidase: surE; 5'-nucleotidase: K6301_04510.
  Deoxyguanosine <=> Guanine. Deoxyguanosine + Orthophosphate <=> Guanine + 2-Deoxy-D-ribose 1-phosphate (R01969, EC 2.4.2.1). Catalysed by purine-nucleoside phosphorylase: K6301_15610.
  Tetrahydrofolate <=> 10-Formyltetrahydrofolate. 10-Formyltetrahydrofolate + H2O <=> Formate + Tetrahydrofolate (R00944, EC 3.5.1.10). Catalysed by formyltetrahydrofolate deformylase: purU (K6301_14430), purU (K6301_16500).
  Tetrahydrofolate <=> 10-Formyltetrahydrofolate. L-Methionyl-tRNA + 10-Formyltetrahydrofolate <=> Tetrahydrofolate + N-Formylmethionyl-tRNA (R03940, EC 2.1.2.9). Catalysed by methionyl-tRNA formyltransferase: fmt (K6301_00255).
  Tetrahydrofolate <=> 5,10-Methenyltetrahydrofolate. 5'-Phosphoribosylglycinamide + 5,10-Methenyltetrahydrofolate + H2O <=> 5'-Phosphoribosyl-N-formylglycinamide + Tetrahydrofolate (R04326, EC 2.1.2.2). Catalysed by phosphoribosylglycinamide formyltransferase 1: purN.
  Thiosulfate <=> Sulfite. Thiosulfate + Cyanide ion <=> Sulfite + Thiocyanate (R01931, EC 2.8.1.1). Catalysed by thiosulfate/3-mercaptopyruvate sulfurtransferase: sseA.
  Adenosine <=> Adenine. Adenosine + Orthophosphate <=> Adenine + alpha-D-Ribose 1-phosphate (R01561, EC 2.4.2.1). Catalysed by purine-nucleoside phosphorylase: K6301_15610; purine-nucleoside/S-methyl-5'-thioadenosine phosphorylase / adenosine deaminase: pgeF.
  AMP <=> Adenine. AMP + Diphosphate <=> Adenine + 5-Phospho-alpha-D-ribose 1-diphosphate (R00190, EC 2.4.2.7). Catalysed by adenine phosphoribosyltransferase: K6301_10215.
  ATP <=> AMP. ATP + H2O <=> AMP + Diphosphate (R00087, EC 3.6.1.9). Catalysed by nucleoside triphosphate diphosphatase: mazG.
  ATP <=> 3',5'-Cyclic AMP. ATP <=> 3',5'-Cyclic AMP + Diphosphate (R00089, EC 4.6.1.1). Catalysed by adenylate cyclase: K6301_00640.
  dATP <=> dADP. dATP + Pyruvate <=> dADP + Phosphoenolpyruvate (R01138, EC 2.7.1.40). Catalysed by pyruvate kinase: pyk.
  dADP <=> dAMP. ATP + dAMP <=> ADP + dADP (R01547, EC 2.7.4.3). Catalysed by adenylate kinase: K6301_06040.
  dAMP <=> Deoxyadenosine. dAMP + H2O <=> Deoxyadenosine + Orthophosphate (R02088, EC 3.1.3.5, 3.1.3.89). Catalysed by 5'/3'-nucleotidase: surE; 5'-nucleotidase: K6301_04510.
  Deoxyadenosine <=> Deoxyinosine. Deoxyadenosine + H2O <=> Deoxyinosine + Ammonia (R02556, EC 3.5.4.4). Catalysed by adenosine deaminase: K6301_15590.
  Deoxyadenosine <=> Adenine. Deoxyadenosine + Orthophosphate <=> Adenine + 2-Deoxy-D-ribose 1-phosphate (R02557, EC 2.4.2.1). Catalysed by purine-nucleoside phosphorylase: K6301_15610.
  Methanesulfonic acid <=> Sulfite. Methanesulfonic acid + Reduced FMN + Oxygen <=> FMN + Sulfite + H2O + Formaldehyde (R10206, EC 1.14.14.34, 1.14.14.5). Catalysed by alkanesulfonate monooxygenase: ssuD (K6301_18090).
  Cob(I)yrinate a,c diamide <=> Adenosyl cobyrinate a,c diamide. Cob(I)yrinate a,c diamide + ATP <=> Adenosyl cobyrinate a,c diamide + Triphosphate (R05220, EC 2.5.1.17). Catalysed by cob(I)alamin adenosyltransferase: cobO.
  1-(5'-Phosphoribosyl)-5-amino-4-imidazolecarboxamide <=> 5-Amino-4-imidazolecarboxyamide. 1-(5'-Phosphoribosyl)-5-amino-4-imidazolecarboxamide + Diphosphate <=> 5-Amino-4-imidazolecarboxyamide + 5-Phospho-alpha-D-ribose 1-diphosphate (R04378, EC 2.4.2.7). Catalysed by adenine phosphoribosyltransferase: K6301_10215.
  Hypoxanthine <=> Adenine. Adenine + H2O <=> Hypoxanthine + Ammonia (R01244, EC 3.5.4.2). Catalysed by adenine deaminase: ade (K6301_10515).
  Hypoxanthine <=> Deoxyinosine. Deoxyinosine + Orthophosphate <=> Hypoxanthine + 2-Deoxy-D-ribose 1-phosphate (R02748, EC 2.4.2.1). Catalysed by purine-nucleoside phosphorylase: K6301_15610.
  IMP <=> Hypoxanthine. IMP + Diphosphate <=> Hypoxanthine + 5-Phospho-alpha-D-ribose 1-diphosphate (R01132, EC 2.4.2.8). Catalysed by hypoxanthine phosphoribosyltransferase: hpt.
  Dimethylallyl diphosphate <=> tRNA containing 6-isopentenyladenosine. Dimethylallyl diphosphate + tRNA adenine <=> Diphosphate + tRNA containing 6-isopentenyladenosine (R01122, EC 2.5.1.75). Catalysed by tRNA dimethylallyltransferase: miaA (K6301_08935).
  alpha-D-Glucose <=> D-Fructose (R00878, EC 5.3.1.5). Catalysed by xylose isomerase: xylA (K6301_12225).
  D-Fructose <=> D-Fructose 6-phosphate. ATP + D-Fructose <=> ADP + D-Fructose 6-phosphate (R00760, EC 2.7.1.4). Catalysed by fructokinase: K6301_00665.
  D-Fructose 1-phosphate <=> Glycerone phosphate. D-Fructose 1-phosphate <=> Glycerone phosphate + D-Glyceraldehyde (R02568, EC 4.1.2.13). Catalysed by fructose-bisphosphate aldolase, class II: K6301_17670.
  D-Mannose <=> D-Mannose 6-phosphate. Protein N(pi)-phospho-L-histidine + D-Mannose <=> Protein histidine + D-Mannose 6-phosphate (R02630, EC 2.7.1.191). Catalysed by mannose PTS system EIIA component: K6301_15105.
  alpha-D-Glucose <=> beta-D-Glucose (R01602, EC 5.1.3.3). Catalysed by aldose 1-epimerase: K6301_14035.
  beta-D-Glucose <=> beta-D-Glucose 6-phosphate. ATP + beta-D-Glucose <=> ADP + beta-D-Glucose 6-phosphate (R01600, EC 2.7.1.2). Catalysed by glucokinase: K6301_15465; glucokinase: K6301_17110.
  beta-D-Glucose <=> beta-D-Glucose 6-phosphate. Polyphosphate + beta-D-Glucose <=> Polyphosphate + beta-D-Glucose 6-phosphate (R02187, EC 2.7.1.63). Catalysed by polyphosphate glucokinase: K6301_18310.
  alpha-D-Glucose <=> Dextrin. Dextrin + H2O <=> D-Glucose + Dextrin (R01791, EC 3.2.1.3). Catalysed by glucoamylase: K6301_18295.
  CTP <=> CMP. CTP + H2O <=> CMP + Diphosphate (R00515, EC 3.6.1.9). Catalysed by nucleoside triphosphate diphosphatase: mazG.
  CMP <=> Cytidine. CMP + H2O <=> Cytidine + Orthophosphate (R00511, EC 3.1.3.5). Catalysed by 5'/3'-nucleotidase: surE.
  Uracil <=> Cytosine. Cytosine + H2O <=> Uracil + Ammonia (R00974, EC 3.5.4.1). Catalysed by cytosine/creatinine deaminase: K6301_16825.
  Uracil <=> Pseudouridine 5'-phosphate. Uracil + D-Ribose 5-phosphate <=> Pseudouridine 5'-phosphate + H2O (R01055, EC 4.2.1.70). Catalysed by pseudouridylate synthase: K6301_07875.
  CDP <=> CMP. ATP + CMP <=> ADP + CDP (R00512, EC 2.7.4.25). Catalysed by CMP/dCMP kinase: cmk (K6301_01360).
  dUDP <=> dUMP. ATP + dUMP <=> ADP + dUDP (R02098, EC 2.7.4.9). Catalysed by dTMP kinase: tmk.
  L-Lysine <=> (3S)-3,6-Diaminohexanoate (R00461, EC 5.4.3.2). Catalysed by lysine 2,3-aminomutase: K6301_00580.
  D-Lysine <=> 6-Amino-2-oxohexanoate. D-Lysine + 2-Oxo acid <=> 6-Amino-2-oxohexanoate + D-Amino acid (R02851, EC 2.6.1.21). Catalysed by D-alanine transaminase: K6301_23355.
  L-Serine <=> 5,10-Methylenetetrahydromethanopterin. L-Serine + 5,6,7,8-Tetrahydromethanopterin <=> 5,10-Methylenetetrahydromethanopterin + Glycine + H2O (R09099, EC 2.1.2.1). Catalysed by glycine hydroxymethyltransferase: K6301_05000.
  N-Acetyl-D-glucosamine <=> N-Acetyl-alpha-D-glucosamine 1-phosphate. N-Acetyl-D-glucosamine + ATP <=> N-Acetyl-alpha-D-glucosamine 1-phosphate + ADP (R08968, EC 2.7.1.162, 2.7.1.-). Catalysed by N-acetylmuramate 1-kinase: tsaE.
  Chitobiose <=> N-Acetyl-D-glucosamine. Chitobiose + H2O <=> 2 N-Acetyl-D-glucosamine (R00022, EC 3.2.1.52). Catalysed by beta-N-acetylhexosaminidase: nagZ (K6301_06240), K6301_19575.
  Uroporphyrinogen I <=> Coproporphyrinogen I. Uroporphyrinogen I <=> Coproporphyrinogen I + 4 CO2 (R04972, EC 4.1.1.37). Catalysed by uroporphyrinogen decarboxylase: hemE.
  Heme <=> Heme O. Heme + H2O + trans,trans-Farnesyl diphosphate <=> Heme O + Diphosphate (R07411, EC 2.5.1.141). Catalysed by heme o synthase: K6301_02830.
  Heme O <=> Heme A. Heme O + H2O + 2 Acceptor <=> Heme A + 2 Reduced acceptor (R07412, EC 1.17.99.9). Catalysed by heme a synthase: K6301_05140.
  L-Proline <=> D-Proline (R01255, EC 5.1.1.4). Catalysed by proline racemase: K6301_19470.
  alpha-D-Ribose 1-phosphate <=> D-Ribose 5-phosphate (R01057, EC 5.4.2.2). Catalysed by phosphoglucomutase: K6301_11980.
  UMP <=> UTP. UTP + H2O <=> UMP + Diphosphate (R00662, EC 3.6.1.9). Catalysed by nucleoside triphosphate diphosphatase: mazG.
  UMP <=> Uridine. UMP + H2O <=> Uridine + Orthophosphate (R00963, EC 3.1.3.5). Catalysed by 5'/3'-nucleotidase: surE.
  UMP <=> Uracil. UMP + Diphosphate <=> Uracil + 5-Phospho-alpha-D-ribose 1-diphosphate (R00966, EC 2.4.2.9). Catalysed by uracil phosphoribosyltransferase: upp (K6301_15595).
  Thiamin diphosphate <=> Thiamin triphosphate. Thiamin diphosphate + ADP <=> Thiamin triphosphate + AMP (R11319, EC 2.7.4.3). Catalysed by adenylate kinase: K6301_06040.
  Inositol 1-phosphate <=> myo-Inositol. Inositol 1-phosphate + H2O <=> myo-Inositol + Orthophosphate (R01185, EC 3.1.3.25). Catalysed by myo-inositol-1(or 4)-monophosphatase: K6301_02430.
  myo-Inositol <=> 2,4,6/3,5-Pentahydroxycyclohexanone. myo-Inositol + NAD+ <=> 2,4,6/3,5-Pentahydroxycyclohexanone + NADH + H+ (R01183, EC 1.1.1.18). Catalysed by myo-inositol 2-dehydrogenase / D-chiro-inositol 1-dehydrogenase: iolG (K6301_10805).
  2,4,6/3,5-Pentahydroxycyclohexanone <=> 3D-3,5/4-Trihydroxycyclohexane-1,2-dione. 2,4,6/3,5-Pentahydroxycyclohexanone <=> 3D-3,5/4-Trihydroxycyclohexane-1,2-dione + H2O (R02782, EC 4.2.1.44). Catalysed by inosose dehydratase: iolE (K6301_04275).
  Links Menaquinol and Menaquinone. 2 Menaquinol + Oxygen + n H+ <=> 2 Menaquinone + 2 H2O + n H+ (R09492, EC 7.1.1.5). Catalysed by cytochrome aa3-600 menaquinol oxidase subunit II: coxB (K6301_18615).
  Menaquinone <=> Menaquinol. Menaquinone + H+ + NADH <=> Menaquinol + NAD+ (R02964, EC 1.6.5.2). Catalysed by NAD(P)H dehydrogenase (quinone): wrbA (K6301_06980).
  4-Hydroxybenzoate <=> 3,4-Dihydroxybenzoate. 4-Hydroxybenzoate + Oxygen + NADPH + H+ <=> 3,4-Dihydroxybenzoate + NADP+ + H2O (R01298, EC 1.14.13.2). Catalysed by p-hydroxybenzoate 3-monooxygenase: pobA (K6301_12730).
  2-Polyprenyl-6-methoxyphenol <=> 2-Polyprenyl-6-methoxy-1,4-benzoquinone. 2-Polyprenyl-6-methoxyphenol + Oxygen <=> 2-Polyprenyl-6-methoxy-1,4-benzoquinone + H2O (R08773, EC 1.14.13.-). Catalysed by 2-octaprenyl-6-methoxyphenol hydroxylase: K6301_06960.
  2-Polyprenyl-6-methoxy-1,4-benzoquinone <=> 2-Polyprenyl-3-methyl-6-methoxy-1,4-benzoquinone. 2-Polyprenyl-6-methoxy-1,4-benzoquinone + S-Adenosyl-L-methionine <=> 2-Polyprenyl-3-methyl-6-methoxy-1,4-benzoquinone + S-Adenosyl-L-homocysteine (R08774). Catalysed by demethylmenaquinone methyltransferase / 2-methoxy-6-polyprenyl-1,4-benzoquinol methylase: ubiE.
  Links Ubiquinol and Ubiquinone. 2 Ubiquinol + Oxygen + 4 H+ <=> 2 Ubiquinone + 2 H2O + 4 H+ (R11325, EC 7.1.1.7). Catalysed by cytochrome bd ubiquinol oxidase subunit I: K6301_01075; cytochrome bd ubiquinol oxidase subunit II: cydB (K6301_01080).
  Links Ubiquinol and Ubiquinone. 2 Ubiquinol + Oxygen + 8 H+ <=> 2 Ubiquinone + 2 H2O + 8 H+ (R11335, EC 7.1.1.3). Catalysed by cytochrome o ubiquinol oxidase subunit II: cyoA (K6301_02040); cytochrome o ubiquinol oxidase subunit I: cyoB (K6301_02045).
  meso-2,6-Diaminoheptanedioate <=> UDP-N-acetylmuramoyl-L-alanyl-gamma-D-glutamyl-meso-2,6-diaminopimelate. ATP + UDP-N-acetylmuramoyl-L-alanyl-D-glutamate + meso-2,6-Diaminoheptanedioate <=> ADP + Orthophosphate + UDP-N-acetylmuramoyl-L-alanyl-gamma-D-glutamyl-meso-2,6-diaminopimelate (R02788, EC 6.3.2.13). Catalysed by UDP-N-acetylmuramoyl-L-alanyl-D-glutamate--2,6-diaminopimelate ligase: K6301_09295.
  UDP-N-acetylmuramoyl-L-alanyl-gamma-D-glutamyl-meso-2,6-diaminopimelate <=> UDP-N-acetylmuramoyl-L-alanyl-D-glutamyl-6-carboxy-L-lysyl-D-alanyl-D-alanine. ATP + UDP-N-acetylmuramoyl-L-alanyl-gamma-D-glutamyl-meso-2,6-diaminopimelate + D-Alanyl-D-alanine <=> ADP + Orthophosphate + UDP-N-acetylmuramoyl-L-alanyl-D-glutamyl-6-carboxy-L-lysyl-D-alanyl-D-alanine (R04617, EC 6.3.2.10). Catalysed by UDP-N-acetylmuramoyl-tripeptide--D-alanyl-D-alanine ligase: K6301_09290.
  UDP-N-acetylmuramoyl-L-alanyl-D-glutamyl-6-carboxy-L-lysyl-D-alanyl-D-alanine <=> Undecaprenyl-diphospho-N-acetylmuramoyl-L-alanyl-D-glutamyl-meso-2,6-diaminopimeloyl-D-alanyl-D-alanine. UDP-N-acetylmuramoyl-L-alanyl-D-glutamyl-6-carboxy-L-lysyl-D-alanyl-D-alanine + di-trans,poly-cis-Undecaprenyl phosphate <=> UMP + Undecaprenyl-diphospho-N-acetylmuramoyl-L-alanyl-D-glutamyl-meso-2,6-diaminopimeloyl-D-alanyl-D-alanine (R05630, EC 2.7.8.13). Catalysed by phospho-N-acetylmuramoyl-pentapeptide-transferase: mraY (K6301_09285).
  Undecaprenyl-diphospho-N-acetylmuramoyl-L-alanyl-D-glutamyl-meso-2,6-diaminopimeloyl-D-alanyl-D-alanine <=> Undecaprenyl-diphospho-N-acetylmuramoyl-(N-acetylglucosamine)-L-alanyl-D-glutamyl-meso-2,6-diaminopimeloyl-D-alanyl-D-alanine. Undecaprenyl-diphospho-N-acetylmuramoyl-L-alanyl-D-glutamyl-meso-2,6-diaminopimeloyl-D-alanyl-D-alanine + UDP-N-acetyl-alpha-D-glucosamine <=> Undecaprenyl-diphospho-N-acetylmuramoyl-(N-acetylglucosamine)-L-alanyl-D-glutamyl-meso-2,6-diaminopimeloyl-D-alanyl-D-alanine + UDP (R05032, EC 2.4.1.227). Catalysed by UDP-N-acetylglucosamine--N-acetylmuramyl-(pentapeptide) pyrophosphoryl-undecaprenol N-acetylglucosamine transferase: murG (K6301_09270).
  UDP-glucose <=> D-Glucose 1-phosphate. UDP-glucose + H2O <=> UMP + D-Glucose 1-phosphate (R00287, EC 3.6.1.9). Catalysed by nucleoside triphosphate diphosphatase: mazG.
  Sucrose <=> D-Glucose + D-Fructose. Sucrose + H2O <=> D-Fructose + D-Glucose (R00801, EC 3.2.1.20). Catalysed by alpha-glucosidase: K6301_01735, K6301_10530.
  UDP-glucose <=> alpha,alpha'-Trehalose 6-phosphate. UDP-glucose + alpha-D-Glucose 6-phosphate <=> UDP + alpha,alpha'-Trehalose 6-phosphate (R02737, EC 2.4.1.15). Catalysed by trehalose 6-phosphate synthase: otsA (K6301_05370).
  alpha,alpha'-Trehalose 6-phosphate <=> alpha,alpha-Trehalose. alpha,alpha'-Trehalose 6-phosphate + H2O <=> alpha,alpha-Trehalose + Orthophosphate (R02778, EC 3.1.3.12). Catalysed by trehalose 6-phosphate phosphatase: otsB (K6301_18165).
  UDP-glucose <=> Cellulose. UDP-glucose + Cellulose <=> UDP + Cellulose (R02889, EC 2.4.1.12). Catalysed by cellulose synthase (UDP-forming): bcsA (K6301_02010).
  Cellulose <=> Cellodextrin. Cellulose + H2O <=> Cellulose + Cellodextrin (R11307, EC 3.2.1.4). Catalysed by endoglucanase: K6301_00470.
  Cellodextrin <=> Cellobiose (R11308, EC 3.2.1.4). Catalysed by endoglucanase: K6301_00470.
  D-Glucuronolactone <=> D-Glucarate. D-Glucuronolactone + NAD+ + 2 H2O <=> D-Glucarate + NADH + H+ (R02957, EC 1.2.1.3). Catalysed by aldehyde dehydrogenase (NAD+): K6301_19200.
  3-Dehydro-L-gulonate <=> 3-Dehydro-L-gulonate 6-phosphate. 3-Dehydro-L-gulonate + ATP <=> 3-Dehydro-L-gulonate 6-phosphate + ADP (R07127, EC 2.7.1.53). Catalysed by L-xylulokinase: K6301_21370.
  L-Xylulose <=> L-Xylulose 5-phosphate. ATP + L-Xylulose <=> ADP + L-Xylulose 5-phosphate (R01901, EC 2.7.1.53). Catalysed by L-xylulokinase: K6301_21370.
  Indole-3-acetaldehyde <=> Indole-3-acetate. Indole-3-acetaldehyde + NAD+ + H2O <=> Indole-3-acetate + NADH + H+ (R02678, EC 1.2.1.3). Catalysed by aldehyde dehydrogenase (NAD+): K6301_19200.
  (Indol-3-yl)acetamide <=> Indole-3-acetate. (Indol-3-yl)acetamide + H2O <=> Indole-3-acetate + Ammonia (R03096, EC 3.5.1.4). Catalysed by amidase: K6301_09045, K6301_16610, K6301_21510.
  (Indol-3-yl)acetamide <=> 3-Indoleacetonitrile. (Indol-3-yl)acetamide <=> 3-Indoleacetonitrile + H2O (R04020, EC 4.2.1.84). Catalysed by nitrile hydratase subunit alpha: nthA (K6301_08905); nitrile hydratase subunit beta: nthB (K6301_08900).
  3-Indoleacetonitrile <=> Indole-3-acetate. 3-Indoleacetonitrile + 2 H2O <=> Indole-3-acetate + Ammonia (R03093, EC 3.5.5.1). Catalysed by nitrilase: K6301_24465.
  3-Oxoadipyl-CoA <=> 3-Oxoadipate. Succinyl-CoA + 3-Oxoadipate <=> Succinate + 3-Oxoadipyl-CoA (R02990, EC 2.8.3.6). Catalysed by 3-oxoadipate CoA-transferase, alpha subunit: K6301_12740.
  3-Hydroxyanthranilate <=> Cinnavalininate. 2 3-Hydroxyanthranilate + 4 Oxygen <=> Cinnavalininate + 2 Superoxide + 2 Hydrogen peroxide + 2 H+ (R02670, EC 1.11.1.21, 1.11.1.6). Catalysed by catalase: catE (K6301_19125); catalase-peroxidase: katG.
  Nicotinate D-ribonucleotide <=> Nicotinate. Nicotinate D-ribonucleotide + Diphosphate + ADP + Orthophosphate <=> Nicotinate + 5-Phospho-alpha-D-ribose 1-diphosphate + ATP + H2O + H+ (R01724, EC 6.3.4.21). Catalysed by nicotinate phosphoribosyltransferase: pncB (K6301_17595).
  Nicotinate D-ribonucleotide <=> Deamino-NAD+. Deamino-NAD+ + H2O <=> AMP + Nicotinate D-ribonucleotide (R03004, EC 3.6.1.22, 3.6.1.9). Catalysed by NAD+ diphosphatase: nudC (K6301_01195); nucleoside triphosphate diphosphatase: mazG.
  Nicotinate D-ribonucleotide <=> Nicotinate D-ribonucleoside. Nicotinate D-ribonucleotide + H2O <=> Nicotinate D-ribonucleoside + Orthophosphate (R03346, EC 3.1.3.5). Catalysed by 5'/3'-nucleotidase: surE.
  Nicotinate D-ribonucleoside <=> Nicotinate. Nicotinate D-ribonucleoside + Orthophosphate <=> Nicotinate + alpha-D-Ribose 1-phosphate + H+ (R02295, EC 2.4.2.1). Catalysed by purine-nucleoside phosphorylase: K6301_15610.
  NAD+ <=> NADP+. NADPH + NAD+ <=> NADP+ + NADH (R00112, EC 1.6.1.1). Catalysed by NAD(P) transhydrogenase: sthA (K6301_06695).
  dGDP <=> dGTP. dGTP + Pyruvate <=> dGDP + Phosphoenolpyruvate (R01858, EC 2.7.1.40). Catalysed by pyruvate kinase: pyk.
  dGDP <=> dGMP. ATP + dGMP <=> ADP + dGDP (R02090, EC 2.7.4.8). Catalysed by guanylate kinase: gmk.
  dCDP <=> dCMP. ATP + dCMP <=> ADP + dCDP (R01665, EC 2.7.4.25). Catalysed by CMP/dCMP kinase: cmk.
  L-Alanine <=> Pyruvate. L-Alanine + NAD+ + H2O <=> Pyruvate + Ammonia + NADH + H+ (R00396, EC 1.4.1.1). Catalysed by alanine dehydrogenase: ald (K6301_07105).
  L-Alanine <=> D-Alanine (R00401, EC 5.1.1.1). Catalysed by alanine racemase: alr (K6301_04645), alr (K6301_22405).
  Formate <=> CO2. Formate + NAD+ <=> H+ + CO2 + NADH (R00519, EC 1.17.1.9). Catalysed by formate dehydrogenase major subunit: fdhF (K6301_13065).
  4-Guanidinobutanamide <=> 4-Guanidinobutanoate. 4-Guanidinobutanamide + H2O <=> 4-Guanidinobutanoate + Ammonia (R03180, EC 3.5.1.4). Catalysed by amidase: K6301_09045, K6301_16610, K6301_21510.
  D-Arginine <=> 5-Guanidino-2-oxopentanoate. D-Arginine + 2-Oxo acid <=> 5-Guanidino-2-oxopentanoate + D-Amino acid (R02924, EC 2.6.1.21). Catalysed by D-alanine transaminase: K6301_23355.
  Indole <=> L-Tryptophan. L-Serine + Indole <=> L-Tryptophan + H2O (R00674, EC 4.2.1.20). Catalysed by tryptophan synthase alpha chain: trpA; tryptophan synthase beta chain: trpB.
  Pyridoxal phosphate <=> Pyridoxamine phosphate. Pyridoxamine phosphate + H2O + Oxygen <=> Pyridoxal phosphate + Ammonia + Hydrogen peroxide (R00277, EC 1.4.3.5). Catalysed by pyridoxamine 5'-phosphate oxidase: pdxH.
  Pyridoxamine phosphate <=> Pyridoxamine. ATP + Pyridoxamine <=> ADP + Pyridoxamine phosphate (R02493, EC 2.7.1.35). Catalysed by pyridoxine kinase: pdxY.
  2-Dehydro-3-deoxy-D-gluconate <=> (4S)-4,6-Dihydroxy-2,5-dioxohexanoate. 2-Dehydro-3-deoxy-D-gluconate + NAD+ <=> (4S)-4,6-Dihydroxy-2,5-dioxohexanoate + NADH + H+ (R01542, EC 1.1.1.127). Catalysed by 2-dehydro-3-deoxy-D-gluconate 5-dehydrogenase: kduD (K6301_22345).
  Thymine <=> Thymidine. Thymidine + Orthophosphate <=> Thymine + 2-Deoxy-D-ribose 1-phosphate (R01570, EC 2.4.2.4). Catalysed by thymidine phosphorylase: deoA (K6301_15605).
  dTTP <=> dTMP. dTTP + H2O <=> dTMP + Diphosphate (R11323, EC 3.6.1.9). Catalysed by nucleoside triphosphate diphosphatase: mazG.
  Thymidine <=> dTMP. dTMP + H2O <=> Thymidine + Orthophosphate (R01569, EC 3.1.3.5, 3.1.3.89). Catalysed by 5'/3'-nucleotidase: surE; 5'-nucleotidase: K6301_04510.
  (S)-Ureidoglycine <=> (S)-Ureidoglycolate. (S)-Ureidoglycine + H2O <=> (S)-Ureidoglycolate + Ammonia (R05554, EC 3.5.3.26). Catalysed by (S)-ureidoglycine aminohydrolase: K6301_12610.
  (S)-Ureidoglycolate <=> Urea. (S)-Ureidoglycolate <=> Glyoxylate + Urea (R00776, EC 4.3.2.3). Catalysed by ureidoglycolate lyase: K6301_10655.
  Urea-1-carboxylate <=> CO2. Urea-1-carboxylate + H2O <=> 2 CO2 + 2 Ammonia (R00005, EC 3.5.1.54). Catalysed by allophanate hydrolase: K6301_23370.
  Urea <=> HCO3-. Urea + 2 H2O <=> HCO3- + 2 Ammonia (R13420, EC 3.5.1.5). Catalysed by urease subunit alpha: ureC (K6301_11135), ureC (K6301_16580).
  HCO3- <=> CO2. HCO3- + H+ <=> CO2 + H2O (R10092, EC 4.2.1.1). Catalysed by carbonic anhydrase: K6301_14785.
  Starch <=> alpha-D-Glucose. Starch + H2O <=> D-Glucose + Starch (R01790, EC 3.2.1.3). Catalysed by glucoamylase: K6301_18295.
  Maltose <=> D-Glucose. Maltose + H2O <=> 2 D-Glucose (R00028, EC 3.2.1.20). Catalysed by alpha-glucosidase: K6301_01735, K6301_10530.
  4a-Hydroxytetrahydrobiopterin <=> Dihydrobiopterin. 4a-Hydroxytetrahydrobiopterin <=> Dihydrobiopterin + H2O (R04734, EC 4.2.1.96). Catalysed by 4a-hydroxytetrahydrobiopterin dehydratase: K6301_14200.
  Reduced FMN <=> Dimethylbenzimidazole. Reduced FMN + Oxygen <=> Dimethylbenzimidazole + D-Erythrose 4-phosphate + H2O (R09083, EC 1.13.11.79). Catalysed by 5,6-dimethylbenzimidazole synthase: bluB (K6301_08005).
  2-Hydroxyhepta-2,4-dienedioate <=> 2,4-Dihydroxyhept-2-enedioate. 2-Hydroxyhepta-2,4-dienedioate + H2O <=> 2,4-Dihydroxyhept-2-enedioate (R06897, EC 4.2.1.-). Catalysed by 2-oxo-hept-3-ene-1,7-dioate hydratase: hpaH (K6301_20685).
